Generated from BioCyc Pathway/Genome Database (SystemsBioinformatics/pub-data): PYRIDOXSYN-PWY, PWY0-845
Organism: Pseudomonas putida KT2440
6 reactions and 6 genes.

1. 1-Deoxy-D-xylulose-5-phosphate pyruvate-lyase (carboxylating) (DXS-RXN), EC 2.2.1.7
   D-glyceraldehyde 3-phosphate + pyruvate + H+ => 1-deoxy-D-xylulose 5-phosphate + CO2  (CCO-CYTOSOL)
   Genes: PP_0527
   Note: BIOCYC: DXS-RXN

2. pyridoxine 5'-phosphate synthase (PDXJ-RXN), EC 2.6.99.2
   3-amino-1-hydroxyacetone 1-phosphate + 1-deoxy-D-xylulose 5-phosphate => pyridoxine 5'-phosphate + phosphate + 2 H2O + H+  (CCO-CYTOSOL)
   Genes: PP_1436
   Note: BIOCYC: PDXJ-RXN

3. D-erythrose 4-phosphate:NAD+ oxidoreductase (ERYTH4PDEHYDROG-RXN), EC 1.2.1.72
   D-erythrose 4-phosphate + NAD+ + H2O => 4-phospho-D-erythronate + NADH + 2 H+  (CCO-CYTOSOL)
   Genes: PP_4964
   Note: BIOCYC: ERYTH4PDEHYDROG-RXN

4. 4-phospho-D-erythronate:NAD+ 2-oxidoreductase (ERYTHRON4PDEHYDROG-RXN), EC 1.1.1.290
   4-phospho-D-erythronate + NAD+ => (3R)-3-hydroxy-2-oxo-4 phosphooxybutanoate + NADH + H+  (CCO-CYTOSOL)
   Genes: PP_2117
   Note: BIOCYC: ERYTHRON4PDEHYDROG-RXN

5. 3-O-phospho-L-serine:2-oxoglutarate aminotransferase (PSERTRANSAMPYR-RXN), EC 2.6.1.52
   (3R)-3-hydroxy-2-oxo-4 phosphooxybutanoate + L-glutamate => 4-phosphooxy-L-threonine + 2-oxoglutarate  (CCO-CYTOSOL)
   Genes: PP_1768
   Note: BIOCYC: PSERTRANSAMPYR-RXN

6. RXN-13179, EC 1.1.1.262
   4-phosphooxy-L-threonine + NAD+ => 3-amino-1-hydroxyacetone 1-phosphate + CO2 + NADH  (CCO-CYTOSOL)
   Genes: PP_0402
   Note: BIOCYC: RXN-13179